1,5-anhydrofructose degradation in an organism or community that the file does not name
Subsystem of GCA_003697165.2 (dienerlab/2026_strain_course), a genome-scale metabolic model of an organism or community that the file does not name. It holds 7 reactions and 5 genes.

1. D-glucose-6-phosphate aldose-ketose-isomerase, EC 5.3.1.9
   D-glucose-6-phosphate <-> D-fructose-6-phosphate  (cytosol)
   Genes: CP033092_2_4256 or CP033092_2_935

2. D-mannose-6-phosphate aldose-ketose-isomerase, EC 5.3.1.8
   D-mannose-6-phosphate <-> D-fructose-6-phosphate  (cytosol)
   Genes: CP033092_2_1833 or CP033092_2_2271

3. beta-D-Glucose 6-phosphate ketol-isomerase, EC 5.3.1.9
   beta-D-Glucose 6-phosphate <-> D-fructose-6-phosphate  (cytosol)
   Genes: CP033092_2_4256 or CP033092_2_935

4. ATP:D-mannose 6-phosphotransferase, EC 2.7.1.1, 2.7.1.2
   ATP + D-Mannose -> H+ + ADP + D-mannose-6-phosphate  (cytosol)
   Genes: CP033092_2_1407

5. D-mannose-6-phosphate aldose-ketose-isomerase, EC 5.3.1.8
   D-mannose-6-phosphate <-> 6-O-phosphonato-beta-D-fructofuranose  (cytosol)
   Genes: CP033092_2_1833 or CP033092_2_2271

6. alpha-D-Glucose 6-phosphate ketol-isomerase, EC 5.3.1.9
   6-O-phosphonato-alpha-D-glucopyranose <-> 6-O-phosphonato-beta-D-fructofuranose  (cytosol)
   Genes: CP033092_2_4256 or CP033092_2_935

7. alpha-D-Glucose 6-phosphate ketol-isomerase, EC 5.3.1.9
   D-glucose-6-phosphate <-> beta-D-Glucose 6-phosphate  (cytosol)
   Genes: CP033092_2_4256 or CP033092_2_935

Genes: CP033092_2_4256, CP033092_2_935, CP033092_2_1833, CP033092_2_2271, CP033092_2_1407